Pathway: Mismatch repair - Salmonella bongori N268-08
KEGG pathway sbz03430
Organism: Salmonella bongori N268-08 (Prokaryotes > Bacteria > Enterobacteria > Salmonella)
The steps and any description are KEGG's general ones. This genome's genes are matched to them by orthology.
Class: Genetic Information Processing > Replication and repair

DNA mismatch repair (MMR) is a highly conserved biological pathway that plays a key role in maintaining genomic stability. MMR corrects DNA mismatches generated during DNA replication, thereby preventing mutations from becoming permanent in dividing cells. MMR also suppresses homologous recombination and was recently shown to play a role in DNA damage signaling. Defects in MMR are associated with genome-wide instability, predisposition to certain types of cancer including HNPCC, resistance to certain chemotherapeutic agents, and abnormalities in meiosis and sterility in mammalian systems. The Escherichia coli MMR pathway has been extensively studied and is well characterized. In E. coli, the mismatch-activated MutS-MutL-ATP complex licenses MutH to incise the nearest unmethylated GATC sequence. UvrD and an exonuclease generate a gap. This gap is filled by pol III and DNA ligase. The GATC sites are then methylated by Dam. Several human MMR proteins have been identified based on their homology to E. coli MMR proteins. These include human homologs of MutS and MutL. Although E. coli MutS and MutL proteins are homodimers, human MutS and MutL homologs are heterodimers. The role of hemimethylated dGATC sites as a signal for strand discrimination is not conserved from E. coli to human. Human MMR is presumed to be nick-directed in vivo, and is thought to discriminate daughter and template strands using a strand-specific nick.

## Genes
* A464_2195: Exodeoxyribonuclease I [K01141; EC 3.1.11.1]
* A464_2554: DNA ligase [K01972; EC 6.5.1.2]
* A464_3816: DNA ligase LigB [K01972; EC 6.5.1.2]
* A464_236: DNA polymerase III alpha subunit [K02337; EC 2.7.7.7]
* A464_2046: Mobile element protein [K02338; EC 2.7.7.7]
* A464_3904: DNA polymerase III beta subunit [K02338; EC 2.7.7.7]
* A464_4466: DNA polymerase III chi subunit [K02339; EC 2.7.7.7]
* A464_622: DNA polymerase III delta subunit [K02340; EC 2.7.7.7]
* A464_1135: DNA polymerase III delta prime subunit [K02341; EC 2.7.7.7]
* A464_262: DNA polymerase III epsilon subunit [K02342; EC 2.7.7.7]
* A464_438: DNA polymerase III subunits gamma and tau [K02343; EC 2.7.7.7]
* A464_4604: DNA polymerase III psi subunit [K02344; EC 2.7.7.7]
* A464_1964: DNA polymerase III theta subunit [K02345; EC 2.7.7.7]
* A464_plas0066: DNA polymerase III theta subunit [K02345; EC 2.7.7.7]
* A464_4248: Single-stranded DNA-binding protein [K03111]
* A464_plas0062: Single-stranded DNA-binding protein [K03111]
* A464_2926: DNA mismatch repair protein MutS [K03555]
* A464_4364: DNA mismatch repair protein MutL [K03572]
* A464_3022: DNA mismatch repair endonuclease MutH [K03573]
* A464_2625: Exodeoxyribonuclease VII large subunit [K03601; EC 3.1.11.6]
* A464_383: Exodeoxyribonuclease VII small subunit [K03602; EC 3.1.11.6]
* A464_4005: ATP-dependent DNA helicase UvrD/PcrA [K03657; EC 5.6.2.4]
* A464_1373: Methyl-directed repair DNA adenine methylase [K06223; EC 2.1.1.72]
* A464_3279: putative phage gene [K06223; EC 2.1.1.72]
* A464_3561: Methyl-directed repair DNA adenine methylase [K06223; EC 2.1.1.72]
* A464_3052: Single-stranded-DNA-specific exonuclease RecJ [K07462; EC 3.1.-.-]
* A464_1966: Exodeoxyribonuclease X [K10857; EC 3.1.11.-]
